. (ModelSEED/MicrobiomeNotebooks): Reactions with no subsystem (part 1 of 2)
Organism: Bacteroides eggerthii DSM 20697
260 reactions and 233 genes.

- 24 UDP-glucose + Palmitoyllipoteichoic acid (n=24), linked, unsubstituted <-> 24 UDP + Palmitoyllipoteichoic acid (n=24), linked, glucose substituted in the cytosol. palmitoyl-lipoteichoic acid synthesis (n=24), linked, glucose substituted (EC 2.4.1.52), encoded by LKAJBD_10165.
- ATP + CoA + fa6 -> PPi + AMP + fa6coa in the cytosol. FACOAL160(ISO) (EC 6.2.1.3), encoded by LKAJBD_00075 or LKAJBD_02070 or LKAJBD_03815 or LKAJBD_11040 or LKAJBD_13185.
- CoA + Myristoyl-ACP <-> Myristoyl-CoA + ACP in the cytosol. [Acyl-carrier-protein] acetyltransferase, encoded by LKAJBD_11890.
- CoA + H+ + Octodecanoyl-ACP <-> strcoa + ACP in the cytosol. stearyl-ACP:[acyl-carrier-protein] transferase (EC 2.3.1.3), encoded by LKAJBD_17320.
- ATP + ACP + hexadecenoate -> PPi + AMP + 2 H+ + Hexadecenoyl-ACP in the cytosol. acyl-[acyl-carrier-protein] synthetase  (n-C16:1) (EC 6.2.1.20), encoded by LKAJBD_03425.
- ATP + ddca + ACP -> PPi + AMP + H+ + Dodecanoyl-ACP in the cytosol. laurate-[acyl-carrier-protein] ligase (EC 6.2.1.20), encoded by LKAJBD_03425.
- Glycerol-3-phosphate + Dodecanoyl-ACP -> ACP + 1-dodecanoyl-sn-glycerol 3-phosphate in the cytosol. glycerol-3-phosphate acyltransferase (C12:0) (EC 2.3.1.15), encoded by LKAJBD_03425.
- ATP + ACP + tetradecenoate -> PPi + AMP + 2 H+ + Tetradecenoyl-ACP in the cytosol. acyl-[acyl-carrier-protein] synthetase  (n-C14:1) (EC 6.2.1.20), encoded by LKAJBD_03425.
- 2 H+ + Glycerol-3-phosphate + Tetradecenoyl-ACP -> ACP + 1-tetradec-7-enoyl-sn-glycerol 3-phosphate in the cytosol. glycerol-3-phosphate acyltransferase (C14:1) (EC 2.3.1.15), encoded by LKAJBD_03425.
- 0.0332 DNA + 0.6256 Protein + 0.2202 mRNA + 0.00548423 CoM + 0.00548423 5-O-({[(2S)-1-{[(1S)-1-carboxylato-4-{[(1S)-1-carboxylato-4-{[(1S)-1,3-dicarboxylatopropyl]amino}-4-oxobutyl]amino}-4-oxobutyl]amino}-1-oxopropan-2-yl]oxy}phosphinato)-1-deoxy-1-(8-hydroxy-2,4-dioxo-2H-pyrimido[4,5-b]quinolin-3-id-10(4H)-yl)-D-ribitol + 0.00548423 Calomide + 0.00548423 HTP + 0.00548423 Tetrahydrofolate + 0.00548423 Acetyl-CoA + 0.00548423 CoA + 0.00548423 NAD + 0.00548423 NADH + 0.00548423 NADP + 0.00548423 NADPH + 0.00548423 Succinyl-CoA + 0.00548423 methanofuran b + 0.00548423 Putrescine + 0.00548423 Spermidine + 0.00548423 ACP + 0.0106068 2,3-bis-O-geranylgeranyl-sn-glycero-1-phosphoethanolamine + 0.0106068 (2S)-2,3-bis{[(3R,7R,11R)-3,7,11,15-tetramethylhexadecyl]oxy}propyl (1S,2R,3S,4S,5R,6R)-2,3,4,6-tetrahydroxy-5-(phosphonatooxy)cyclohexyl phosphate + 0.0106068 2,3-O-diphytanyl-sn-glycero-1-phospho-myo-inositol + 0.0106068 2,3-O-phytanyl-sn-glycero-1-phosphoethanolamine + 0.0106068 (2S,8S,12E,16E,20E)-2-azaniumyl-13,17,21,25-tetramethyl-5-oxido-8-{[(2E,6E,10E)-3,7,11,15-tetramethylhexadeca-2,6,10,14-tetraen-1-yl]oxy}-4,6,10-trioxa-5-phosphahexacosa-12,16,20,24-tetraen-1-oate 5-oxide + 0.0106068 (2S,8S,13R,17R,21R)-2-azaniumyl-13,17,21,25-tetramethyl-5-oxido-8-{[(3R,7R,11R)-3,7,11,15-tetramethylhexadecyl]oxy}-4,6,10-trioxa-5-phosphahexacosan-1-oate 5-oxide + 0.00432681 UDP-glucose + 0.00432681 UDP-galactose + 0.00432681 UDP-N-acetyl-D-galactosamine + 0.00432681 UDPglucuronate + 40 ATP + 40 H2O -> 0.00548423 Dimethylbenzimidazole + 0.00548423 Cobinamide + 39.9945 ADP + 0.00548423 apo-ACP + 39.9945 Phosphate + 40 H+ + Biomass in the cytosol. GramNegativeBiomass, no gene assigned.
- H2O + Diisohexadecanoylphosphatidylglycerophosphate -> Phosphate + H+ + Diisohexadecanoylphosphatidylglycerol in the cytosol. isohexadecanoyl-Phosphatidylglycerophosphate phosphohydrolase (EC 3.1.3.27), encoded by LKAJBD_14720.
- H2O + gly-asp-L <-> Glycine + L-Aspartate in the cytosol. aminopeptidase (EC 3.4.13.18), encoded by LKAJBD_01085 or LKAJBD_12585.
- H2O + Gly-Phe <-> Glycine + L-Phenylalanine in the cytosol. Gly-Phe aminopeptidase (EC 3.4.11.2), encoded by LKAJBD_01085 or LKAJBD_12585.
- H2O + L-alanylglycine <-> Glycine + L-Alanine in the cytosol. aminopeptidase (EC 3.4.13.18), encoded by LKAJBD_01085 or LKAJBD_12585.
- H2O + Gly-Tyr <-> Glycine + L-Tyrosine in the cytosol. Gly-Try aminopeptidase (EC 3.4.11.2), encoded by LKAJBD_01085 or LKAJBD_12585.
- H2O + Gly-Gln <-> Glycine + L-Glutamine in the cytosol. aminopeptidase (EC 3.4.13.18), encoded by LKAJBD_01085 or LKAJBD_12585.
- H2O + Gly-Cys <-> Glycine + L-Cysteine in the cytosol. Gly-Cys aminopeptidase (EC 3.4.11.2), encoded by LKAJBD_01085 or LKAJBD_12585.
- H2O + gly-glu-L <-> L-Glutamate + Glycine in the cytosol. methionyl aminopeptidase, encoded by LKAJBD_01085 or LKAJBD_12585.
- ATP + L-Glutamate + 10-Formyltetrahydrofolate -> ADP + Phosphate + H+ + 10-Formyl-THF-L-glutamate in the cytosol. 10-Formyltetrahydrofolate:L-glutamate ligase (ADP-forming) (EC 6.3.2.12, 6.3.2.17), encoded by LKAJBD_10080 and LKAJBD_10080.
- 0.760143 L-Alanine + 27.7021 H2O + 35.617 ATP + 0.437749 L-Arginine + 0.356744 L-Asparagine + 0.356744 L-Aspartate + 0.135503 L-Cysteine + 0.38947 L-Glutamine + 0.38947 L-Glutamate + 0.9066 Glycine + 0.140237 L-Histidine + 0.429905 L-Isoleucine + 0.666697 L-Leucine + 0.507799 L-Lysine + 0.227461 L-Methionine + 0.274117 L-Phenylalanine + 0.327128 L-Proline + 0.319284 L-Serine + 0.375405 L-Threonine + 0.0841142 L-Tryptophan + 0.204066 L-Tyrosine + 0.626262 L-Valine -> Protein + 35.617 ADP + 35.617 Phosphate + 35.617 H+ in the cytosol. Protein synthesis (B. subtilis), encoded by LKAJBD_01205 and LKAJBD_01150 and LKAJBD_12640 and LKAJBD_08080 and LKAJBD_00725 and LKAJBD_01350 and LKAJBD_01160 and LKAJBD_00785 and LKAJBD_03390 and LKAJBD_00730 and LKAJBD_01075 and LKAJBD_03080 and LKAJBD_11380 and LKAJBD_01140 and LKAJBD_01135 and LKAJBD_09040 and LKAJBD_01130 and LKAJBD_09625 and LKAJBD_03650 and LKAJBD_01275 and LKAJBD_01170 and LKAJBD_04720 and LKAJBD_15700 and LKAJBD_01195 and LKAJBD_01285 and LKAJBD_01330 and LKAJBD_01125 and LKAJBD_11375 and LKAJBD_08075 and LKAJBD_01175 and LKAJBD_02745 and LKAJBD_01070 and LKAJBD_01115 and LKAJBD_08070 and LKAJBD_08410 and LKAJBD_01190 and LKAJBD_00095 and LKAJBD_01280 and LKAJBD_00900 and LKAJBD_09115 and LKAJBD_01105 and LKAJBD_01095 and LKAJBD_17605 and LKAJBD_09775 and LKAJBD_15335 and LKAJBD_02055 and LKAJBD_00750 and LKAJBD_01145 and LKAJBD_02140 and LKAJBD_00085 and LKAJBD_09620 and LKAJBD_00090 and LKAJBD_01165 and LKAJBD_01185 and LKAJBD_00735 and LKAJBD_01120 and LKAJBD_01100 and LKAJBD_04280 and LKAJBD_10515 and LKAJBD_01685 and LKAJBD_01180 and LKAJBD_01210 and LKAJBD_01065 and LKAJBD_11645 and LKAJBD_01270 and LKAJBD_01050 and LKAJBD_01110 and LKAJBD_01155 and LKAJBD_09610 and LKAJBD_11845 and LKAJBD_01060 and LKAJBD_05875 and LKAJBD_00275.
- H2O + ala-L-glu-L <-> L-Glutamate + L-Alanine in the cytosol. methionyl aminopeptidase, encoded by LKAJBD_01085 or LKAJBD_12585.
- H2O + ala-L-Thr-L <-> L-Alanine + L-Threonine in the cytosol. methionyl aminopeptidase, encoded by LKAJBD_01085 or LKAJBD_12585.
- H2O + ala-L-asp-L <-> L-Alanine + L-Aspartate in the cytosol. aminopeptidase (EC 3.4.13.18), encoded by LKAJBD_01085 or LKAJBD_12585.
- H2O + Ala-His <-> L-Alanine + L-Histidine in the cytosol. aminopeptidase (EC 3.4.13.18), encoded by LKAJBD_01085 or LKAJBD_12585.
- H2O + H+ + met-L-ala-L <-> L-Alanine + L-Methionine in the cytosol. methionyl aminopeptidase, encoded by LKAJBD_01085 or LKAJBD_12585.
- H2O + L-Methionine + trdox <-> trdrd + L-Methionine (R)-S-oxide in the cytosol. L-methionine:thioredoxin-disulfide S-oxidoreductase [L-methionine (R)-S-oxide-forming] (EC 1.8.4.14), encoded by LKAJBD_06855.
- H2S2O3 + O-Acetyl-L-serine + trdrd -> Acetate + H+ + Sulfite + L-Cysteine + trdox in the cytosol. O3-acetyl-L-serine:thiosulfate 2-amino-2-carboxyethyltransferase (reducing, L-cysteine-forming) (EC 2.5.1.47, 2.5.1.49), encoded by LKAJBD_02660 or LKAJBD_15745.
- 3 DsrC-L-Cysteine + Sulfite + H+ -> 3 DsrC-disulfide-form + H2S + 3 H2O in the cytosol. sul00003_c, no gene assigned.
- DsrC-disulfide-form + 2 Cytochrome c2+ -> DsrC-L-Cysteine + 2 Cytochrome c3+ in the cytosol. sul00004_c, no gene assigned.
- 7-oxoheptanoic acid + NADH + H+ + L-Cysteine -> 7-mercaptoheptanoic acid + NAD + L-Serine in the cytosol. 7-mercaptoheptanoate synthase, no gene assigned.
- L-Serine + CDP-1,2-diisohexadecanoylglycerol -> CMP + 2 H+ + Diisohexadecanoylphosphatidylserine in the cytosol. isohexadecanoyl-CDPdiacylglycerol-serine O-phosphatidyltransferase (EC 2.7.8.8), encoded by LKAJBD_05715.
- 2 H+ + Diisohexadecanoylphosphatidylserine -> CO2 + Diisohexadecanoylphosphatidylethanolamine in the cytosol. isohexadecanoyl-phosphatidylserine decarboxylase (EC 4.1.1.65), encoded by LKAJBD_05720.
- L-Serine + CDP-1,2-diisotetradecanoylglycerol -> CMP + 2 H+ + Diisotetradecanoylphosphatidylserine in the cytosol. isotetradecanoyl-CDPdiacylglycerol-serine O-phosphatidyltransferase (EC 2.7.8.8), encoded by LKAJBD_05715.
- 2 H+ + Diisotetradecanoylphosphatidylserine -> CO2 + Diisotetradecanoylphosphatidylethanolamine in the cytosol. isotetradecanoyl-phosphatidylserine decarboxylase (EC 4.1.1.65), encoded by LKAJBD_05720.
- L-Serine + CDP-1,2-ditetradecanoylglycerol -> CMP + 2 H+ + phosphatidylserine ditetradecanoyl in the cytosol. Phosphatidylserine syntase (n-C14:0) (EC 2.7.8.8), encoded by LKAJBD_05715.
- 2 H+ + phosphatidylserine ditetradecanoyl -> CO2 + phosphatidylethanolamine ditetradecanoyl in the cytosol. Phosphatidylserine decarboxylase (n-C14:0) (EC 4.1.1.65), encoded by LKAJBD_05720.
- L-Serine + CDP-1,2-dihexadec-9-enoylglycerol -> CMP + 2 H+ + phosphatidylserine dihexadec-9-enoyl in the cytosol. Phosphatidylserine syntase (n-C16:1) (EC 2.7.8.8), encoded by LKAJBD_05715.
- 2 H+ + phosphatidylserine dihexadec-9-enoyl -> CO2 + phosphatidylethanolamine dihexadec-9enoyl in the cytosol. Phosphatidylserine decarboxylase (n-C16:1) (EC 4.1.1.65), encoded by LKAJBD_05720.
- L-Serine + CDP-1,2-dianteisopentadecanoylglycerol -> CMP + 2 H+ + Dianteisopentadecanoylphosphatidylserine in the cytosol. anteisopentadecanoyl-CDPdiacylglycerol-serine O-phosphatidyltransferase (EC 2.7.8.8), encoded by LKAJBD_05715.
- 2 H+ + Dianteisopentadecanoylphosphatidylserine -> CO2 + Dianteisopentadecanoylphosphatidylethanolamine in the cytosol. anteisopentadecanoyl-phosphatidylserine decarboxylase (EC 4.1.1.65), encoded by LKAJBD_05720.
- L-Serine + CDP-1,2-dianteisoheptadecanoylglycerol -> CMP + 2 H+ + Dianteisoheptadecanoylphosphatidylserine in the cytosol. anteisoheptadecanoyl-CDPdiacylglycerol-serine O-phosphatidyltransferase (EC 2.7.8.8), encoded by LKAJBD_05715.
- 2 H+ + Dianteisoheptadecanoylphosphatidylserine -> CO2 + Dianteisoheptadecanoylphosphatidylethanolamine in the cytosol. anteisoheptadecanoyl-phosphatidylserine decarboxylase (EC 4.1.1.65), encoded by LKAJBD_05720.
- L-Serine + CDP-1,2-dioctadecanoylglycerol -> CMP + 2 H+ + phosphatidylserine dioctadecanoyl in the cytosol. Phosphatidylserine syntase (n-C18:0) (EC 2.7.8.8), encoded by LKAJBD_05715.
- 2 H+ + phosphatidylserine dioctadecanoyl -> CO2 + phosphatidylethanolamine dioctadecanoyl in the cytosol. Phosphatidylserine decarboxylase (n-C18:0) (EC 4.1.1.65), encoded by LKAJBD_05720.
- L-Serine + CDP-1,2-didodecanoylglycerol -> CMP + 2 H+ + phosphatidylserine didodecanoyl in the cytosol. Phosphatidylserine syntase (n-C12:0) (EC 2.7.8.8), encoded by LKAJBD_05715.
- 2 H+ + phosphatidylserine didodecanoyl -> CO2 + phosphatidylethanolamine didodecanoyl in the cytosol. Phosphatidylserine decarboxylase (n-C12:0) (EC 4.1.1.65), encoded by LKAJBD_05720.
- L-Serine + CDP-1,2-diisopentadecanoylglycerol -> CMP + 2 H+ + Diisopentadecanoylphosphatidylserine in the cytosol. isopentadecanoyl-CDPdiacylglycerol-serine O-phosphatidyltransferase (EC 2.7.8.8), encoded by LKAJBD_05715.
- 2 H+ + Diisopentadecanoylphosphatidylserine -> CO2 + Diisopentadecanoylphosphatidylethanolamine in the cytosol. isopentadecanoyl-phosphatidylserine decarboxylase (EC 4.1.1.65), encoded by LKAJBD_05720.
- L-Serine + CDP-1,2-diisoheptadecanoylglycerol -> CMP + 2 H+ + Diisoheptadecanoylphosphatidylserine in the cytosol. isoheptadecanoyl-CDPdiacylglycerol-serine O-phosphatidyltransferase (EC 2.7.8.8), encoded by LKAJBD_05715.
- 2 H+ + Diisoheptadecanoylphosphatidylserine -> CO2 + Diisoheptadecanoylphosphatidylethanolamine in the cytosol. isoheptadecanoyl-phosphatidylserine decarboxylase (EC 4.1.1.65), encoded by LKAJBD_05720.
- L-Serine + CDP-1,2-dioctadec-11-enoylglycerol -> CMP + 2 H+ + phosphatidylserine dioctadec-11-enoyl in the cytosol. Phosphatidylserine syntase (n-C18:1) (EC 2.7.8.8), encoded by LKAJBD_05715.
- 2 H+ + phosphatidylserine dioctadec-11-enoyl -> CO2 + phosphatidylethanolamine dioctadec-11-enoyl in the cytosol. Phosphatidylserine decarboxylase (n-C18:1) (EC 4.1.1.65), encoded by LKAJBD_05720.
- H2O + Glycerophosphoserine <-> L-Serine + H+ + Glycerol-3-phosphate in the cytosol. Glycerophosphodiester phosphodiesterase (Glycerophosphoserine) (EC 3.1.4.46), encoded by LKAJBD_04185 or LKAJBD_10355 or LKAJBD_10800 or LKAJBD_12790 or LKAJBD_14785.
- L-Serine + CDP-1,2-ditetradec-7-enoylglycerol -> CMP + 2 H+ + phosphatidylserine ditetradec-7-enoyl in the cytosol. Phosphatidylserine syntase (n-C14:1) (EC 2.7.8.8), encoded by LKAJBD_05715.
- 2 H+ + phosphatidylserine ditetradec-7-enoyl -> CO2 + phosphatidylethanolamine ditetradec-7-enoyl in the cytosol. Phosphatidylserine decarboxylase (n-C14:1) (EC 4.1.1.65), encoded by LKAJBD_05720.
- L-Serine + CDP-1,2-dihexadecanoylglycerol -> CMP + 2 H+ + phosphatidylserine dihexadecanoyl in the cytosol. Phosphatidylserine syntase (n-C16:0) (EC 2.7.8.8), encoded by LKAJBD_05715.
- 2 H+ + phosphatidylserine dihexadecanoyl -> CO2 + phosphatidylethanolamine dihexadecanoyl in the cytosol. Phosphatidylserine decarboxylase (n-C16:0) (EC 4.1.1.65), encoded by LKAJBD_05720.
- Glycerol-3-phosphate + Menaquinone 8 -> Glycerone-phosphate + Menaquinol 8 in the cytosol. glycerol-3-phosphate dehydrogenase (menaquinone-8) (EC 1.1.99.5), encoded by LKAJBD_04320 and LKAJBD_04315.
- H2O + Glycerone-phosphate -> Phosphate + Glycerone in the cytosol. Glycerone phosphate phosphohydrolase (alkaline optimum) (EC 3.1.3.1, 3.1.3.2), encoded by LKAJBD_04245 or LKAJBD_08430.
- Fumarate + Menaquinol 8 <-> Succinate + Menaquinone 8 in the cytosol. fumarate reductase (EC 1.3.99.1), encoded by LKAJBD_02550 and LKAJBD_02555.
- Fumarate + 2-Demethylmenaquinol 8 <-> Succinate + 2-Demethylmenaquinone 8 in the cytosol. fumarate reductase (EC 1.3.99.1), encoded by LKAJBD_02550 and LKAJBD_02555.
- NADH + H+ + 2-Demethylmenaquinone 8 -> NAD + 2-Demethylmenaquinol 8 in the cytosol. quinone reductase (EC 1.6.5.2, 1.6.5.3), encoded by LKAJBD_11800 or LKAJBD_13865.
- NADH + H+ + Menaquinone 8 -> NAD + Menaquinol 8 in the cytosol. NADH dehydrogenase (menaquinone-8 & 0 protons) (EC 1.6.5.3), encoded by LKAJBD_11800 or LKAJBD_13865.
- 2 H+ + Glycerol-3-phosphate + Palmitoyl-ACP -> ACP + 1-hexadecanoyl-sn-glycerol 3-phosphate in the cytosol. glycerol-3-phosphate acyltransferase (C16:0) (EC 2.3.1.15), encoded by LKAJBD_03425.
- H2O2 + trdrd -> 2 H2O + trdox in the cytosol. hydrogen peroxide reductase (thioredoxin) (EC 1.11.1.-), encoded by LKAJBD_14285.
- H2O + Gly-Met <-> Glycine + L-Methionine in the cytosol. aminopeptidase (EC 3.4.13.18), encoded by LKAJBD_01085 or LKAJBD_12585.
- H2O + Gly-Leu <-> Glycine + L-Leucine in the cytosol. Gly-Leu aminopeptidase (EC 3.4.11.2), encoded by LKAJBD_01085 or LKAJBD_12585.
- H2O + gly-asn-L <-> Glycine + L-Asparagine in the cytosol. methionyl aminopeptidase, encoded by LKAJBD_01085 or LKAJBD_12585.
- H2O + ATP + GTP + Sulfate -> Phosphate + PPi + GDP + H+ + APS in the cytosol. Sulfate adenyltransferase, encoded by LKAJBD_09575 and LKAJBD_09570.
- Succinylbenzoyl-CoA -> CoA + 1-4-Dihydroxy-2-naphthoate in the cytosol. O-Succinylbenzoyl-CoA 1,4-dihydroxy-2-naphthoate-lyase (EC 4.1.3.36), encoded by LKAJBD_11305.
- FADH2 + Ubiquinone-8 -> FAD + H+ + Ubiquinol-8 in the cytosol. succinate dehyrdogenase, encoded by LKAJBD_02550 and LKAJBD_02555.
- H+ + Myristoyl-ACP + 1-tetradecanoyl-sn-glycerol 3-phosphate -> ACP + 1,2-ditetradecanoyl-sn-glycerol 3-phosphate in the cytosol. 1-tetradecanoyl-sn-glycerol 3-phosphate O-acyltransferase (n-C14:0) (EC 2.3.1.51), encoded by LKAJBD_14600.
- CTP + 1,2-ditetradecanoyl-sn-glycerol 3-phosphate -> PPi + H+ + CDP-1,2-ditetradecanoylglycerol in the cytosol. CDP-diacylglycerol synthetase (n-C14:0) (EC 2.7.7.41), encoded by LKAJBD_05940.
- H2O + LACT <-> D-Glucose + Galactose in the cytosol. Lactose galactohydrolase (EC 3.2.1.108, 3.2.1.23), encoded by LKAJBD_02820 or LKAJBD_02860 or LKAJBD_04915 or LKAJBD_05085 or LKAJBD_05125 or LKAJBD_05130 or LKAJBD_05150 or LKAJBD_06765 or LKAJBD_08255 or LKAJBD_08905 or LKAJBD_11225 or LKAJBD_13655 or LKAJBD_13660.
- H2O + Maltopentaose <-> D-Glucose + Maltotetraose in the cytosol. Maltodextrin glucosidase (maltopentaose), encoded by LKAJBD_04210 or LKAJBD_17200.
- H2O + Maltohexaose <-> D-Glucose + Maltopentaose in the cytosol. Maltodextrin glucosidase (maltohexaose), encoded by LKAJBD_04210 or LKAJBD_17200.
- D-Glucose <-> D-Fructose in the cytosol. D-glucose aldose-ketose-isomerase (EC 5.3.1.5), encoded by LKAJBD_11870.
- ATP + D-Fructose -> ADP + H+ + D-fructose-6-phosphate in the cytosol. ATP:D-fructose 6-phosphotransferase (EC 2.7.1.1, 2.7.1.4), encoded by LKAJBD_03235.
- D-mannose-6-phosphate <-> D-fructose-6-phosphate in the cytosol. D-mannose-6-phosphate aldose-ketose-isomerase (EC 5.3.1.8), encoded by LKAJBD_09355 or LKAJBD_15000 or LKAJBD_09355 or LKAJBD_15000.
- D-glucose-6-phosphate <-> D-fructose-6-phosphate in the cytosol. D-glucose-6-phosphate aldose-ketose-isomerase (EC 5.3.1.9), encoded by LKAJBD_17615.
- H2O + alpha-Methyl-D-glucoside <-> D-Glucose + Methanol in the cytosol. beta-glucosidase (methyl-alpha-D-glucoside) (EC 3.2.1.21), encoded by LKAJBD_00950 or LKAJBD_03840 or LKAJBD_03845 or LKAJBD_04525 or LKAJBD_04535 or LKAJBD_13605 or LKAJBD_13620 or LKAJBD_13625.
- H2O + beta-Methylglucoside <-> D-Glucose + Methanol in the cytosol. beta-glucosidase (EC 3.2.1.21), encoded by LKAJBD_00950 or LKAJBD_03840 or LKAJBD_03845 or LKAJBD_04525 or LKAJBD_04535 or LKAJBD_13605 or LKAJBD_13620 or LKAJBD_13625.
- Maltose + Maltohexaose <-> D-Glucose + Maltoheptaose in the cytosol. Amylomaltase (maltohexaose) (EC 2.4.1.25), encoded by LKAJBD_00025.
- Phosphate + Maltopentaose <-> Glucose-1-phosphate + Maltotetraose in the cytosol. Maltodextrin phosphorylase (maltopentaose), encoded by LKAJBD_10755.
- Phosphate + Glycogen <-> Glucose-1-phosphate + glycogen(n-1) in the cytosol. 1,4-alpha-glucan-branching enzyme, encoded by LKAJBD_10755.
- Phosphate + Maltohexaose <-> Glucose-1-phosphate + Maltopentaose in the cytosol. Maltodextrin phosphorylase (maltohexaose), encoded by LKAJBD_10755.
- ATP + 1,2-Diacyl-sn-glycerol ditetradec-7-enoyl -> ADP + 1,2-ditetradec-7-enoyl-sn-glycerol 3-phosphate in the cytosol. diacylglycerol kinase (n-C14:1) (EC 2.7.1.107), encoded by LKAJBD_11100.
- CTP + 1,2-ditetradec-7-enoyl-sn-glycerol 3-phosphate -> PPi + H+ + CDP-1,2-ditetradec-7-enoylglycerol in the cytosol. CDP-diacylglycerol synthetase (n-C14:1) (EC 2.7.7.41), encoded by LKAJBD_05940.
- ATP + 1,2-Dianteisoheptadecanoyl-sn-glycerol <-> ADP + 1,2-dianteisoheptadecanoyl-sn-glycerol 3-phosphate in the cytosol. anteisoheptadecanoyl-Diacylglycerol kinase (EC 2.7.1.107), encoded by LKAJBD_11100.
- CTP + 1,2-dianteisoheptadecanoyl-sn-glycerol 3-phosphate -> PPi + H+ + CDP-1,2-dianteisoheptadecanoylglycerol in the cytosol. anteisoheptadecanoyl-phosphatidate cytidylyltransferase (EC 2.7.7.41), encoded by LKAJBD_05940.
- NADH + H+ + 6-methyl-trans-oct-2-enoyl-ACP -> NAD + 6-methyl-octanoyl-ACP in the cytosol. 6-methyl-trans-oct-2-enoyl-ACP:NAD+ oxidoreductase (A-specific) (EC 1.3.1.0), encoded by LKAJBD_06245.
- H2O + Glycerophosphoglycerol -> H+ + Glycerol-3-phosphate + Glycerol in the cytosol. Glycerophosphodiester phosphodiesterase (Glycerophosphoglycerol) (EC 3.1.4.46), encoded by LKAJBD_04185 or LKAJBD_10355 or LKAJBD_10800 or LKAJBD_12790 or LKAJBD_14785.
- NADH + H+ + 12-methyl-trans-tetra-dec-2-enoyl-ACP -> NAD + 12-methyl-tetra-decanoyl-ACP in the cytosol. 12-methyl-trans-tetra-dec-2-enoyl-ACP:NAD+ oxidoreductase (A-specific) (EC 1.3.1.0), encoded by LKAJBD_06245.
- NADPH + H+ + 13-methyl-3-oxo-tetra-decanoyl-ACP <-> NADP + 13-methyl-3-hydroxy-tetra-decanoyl-ACP in the cytosol. 13-methyl-3-oxo-tetra-decanoyl-ACP:NADP+ oxidoreductase (EC 1.1.1.0), encoded by LKAJBD_00520 or LKAJBD_05230.
- H2O + ATP + Selenomethionine -> Phosphate + PPi + H+ + Se-Adenosylselenomethionine in the cytosol. ATP:L-selenomethione S-adenosyltransferase (EC 2.5.1.6), encoded by LKAJBD_02780.
- NADPH + H+ + 8-methyl-3-oxo-nonanoyl-ACP <-> NADP + 8-methyl-3-hydroxy-nonanoyl-ACP in the cytosol. 8-methyl-3-oxo-nonanoyl-ACP:NADP+ oxidoreductase (EC 1.1.1.0), encoded by LKAJBD_00520 or LKAJBD_05230.
- NAD + TTP -> NADP + H+ + dTDP in the cytosol. NAD kinase (dTTP) (EC 2.7.1.23), encoded by LKAJBD_00415.
- 24 UDP-N-acetylglucosamine + Palmitoyllipoteichoic acid (n=24), linked, unsubstituted <-> 24 UDP + Palmitoyllipoteichoic acid (n=24), linked, N-acetyl-D-glucosamine in the cytosol. palmitoyl-lipoteichoic acid synthesis (n=24), linked, N-acetylglucosamine substituted (EC 2.7.8.-), encoded by LKAJBD_09495 or LKAJBD_12760 or LKAJBD_14190.
- H2O + gly-pro-L -> Glycine + L-Proline in the cytosol. methionyl aminopeptidase, encoded by LKAJBD_01085 or LKAJBD_12585.
- H2O + Phosphatidylglycerophosphate dihexadec-9-enoyl -> Phosphate + H+ + Phosphatidylglycerol dihexadec-9-enoyl in the cytosol. phosphatidylglycerol phosphate phosphatase (n-C16:1) (EC 3.1.3.27), encoded by LKAJBD_14720.
- ATP + CoA + fa4 -> PPi + AMP + fa4coa in the cytosol. FACOAL150(anteiso) (EC 6.2.1.3), encoded by LKAJBD_00075 or LKAJBD_02070 or LKAJBD_03815 or LKAJBD_11040 or LKAJBD_13185.
- H2O + N-Acetyl-D-glucosamine(anhydrous)N-Acetylmuramyl-tetrapeptide <-> N-Acetyl-D-glucosamine + 1,6-anhydrous-N-Acetylmuramyl-tetrapeptide in the cytosol. N-Acetyl-D-glucosamine(anhydrous)N-Acetylmuramyl-tetrapeptide beta -1,4-N-acetylglucosaminidase, encoded by LKAJBD_04735 or LKAJBD_16885.
- H2O + 1,6-anhydrous-N-Acetylmuramyl-tetrapeptide <-> L-alanine-D-glutamate-meso-2,6-diaminoheptanedioate-D-alanine + 1,6-anhydrous-N-Acetylmuramate in the cytosol. anhydrous-N-Acetylmuramyl-tetrapeptide amidase, encoded by LKAJBD_00485 or LKAJBD_01250 or LKAJBD_10395 or LKAJBD_13015 or LKAJBD_15820 or LKAJBD_16875 or LKAJBD_17780.
- H2O + N-Acetyl-D-glucosamine(anhydrous)N-Acetylmuramyl-tetrapeptide <-> L-alanine-D-glutamate-meso-2,6-diaminoheptanedioate-D-alanine + N-Acetyl-D-glucosamine(anhydrous)N-Acetylmuramic acid in the cytosol. N-Acetyl-D-glucosamine(anhydrous)N-Acetylmuramyl-tetrapeptide amidase, encoded by LKAJBD_00485 or LKAJBD_01250 or LKAJBD_10395 or LKAJBD_13015 or LKAJBD_15820 or LKAJBD_16875 or LKAJBD_17780.
- H2O + N-Acetyl-D-glucosamine(anhydrous)N-Acetylmuramyl-tripeptide <-> L-alanine-D-glutamate-meso-2,6-diaminoheptanedioate + N-Acetyl-D-glucosamine(anhydrous)N-Acetylmuramic acid in the cytosol. N-Acetyl-D-glucosamine(anhydrous)N-Acetylmuramyl-tripeptide amidase, encoded by LKAJBD_00485 or LKAJBD_01250 or LKAJBD_10395 or LKAJBD_13015 or LKAJBD_15820 or LKAJBD_16875 or LKAJBD_17780.
- H2O + 1,6-anhydrous-N-Acetylmuramyl-tripeptide <-> L-alanine-D-glutamate-meso-2,6-diaminoheptanedioate + 1,6-anhydrous-N-Acetylmuramate in the cytosol. anhydrous-N-Acetylmuramyl-tripeptide amidase, encoded by LKAJBD_00485 or LKAJBD_01250 or LKAJBD_10395 or LKAJBD_13015 or LKAJBD_15820 or LKAJBD_16875 or LKAJBD_17780.
- ATP + 1,2-Diisopentadecanoyl-sn-glycerol <-> ADP + 1,2-diisopentadecanoyl-sn-glycerol 3-phosphate in the cytosol. isopentadecanoyl-Diacylglycerol kinase (EC 2.7.1.107), encoded by LKAJBD_11100.
- CTP + 1,2-diisopentadecanoyl-sn-glycerol 3-phosphate -> PPi + H+ + CDP-1,2-diisopentadecanoylglycerol in the cytosol. isopentadecanoyl-phosphatidate cytidylyltransferase (EC 2.7.7.41), encoded by LKAJBD_05940.
- 24 UDP-N-acetylglucosamine + Anteisopentadecanoyllipoteichoic acid (n=24), linked, unsubstituted <-> 24 UDP + Anteisopentadecanoyllipoteichoic acid (n=24), linked, N-acetyl-D-glucosamine in the cytosol. anteisopentadecanoyl-lipoteichoic acid synthesis (n=24), linked, N-acetylglucosamine substituted (EC 2.7.8.-), encoded by LKAJBD_09495 or LKAJBD_12760 or LKAJBD_14190.
- NADH + H+ + 8-methyl-trans-dec-2-enoyl-ACP -> NAD + 8-methyl-decanoyl-ACP in the cytosol. 8-methyl-trans-dec-2-enoyl-ACP:NAD+ oxidoreductase (A-specific) (EC 1.3.1.0), encoded by LKAJBD_06245.
- ATP + 1,2-Diacyl-sn-glycerol dioctadec-11-enoyl <-> ADP + 1,2-dioctadec-11-enoyl-sn-glycerol 3-phosphate in the cytosol. diacylglycerol kinase (n-C18:1) (EC 2.7.1.107), encoded by LKAJBD_11100.
- CTP + 1,2-dioctadec-11-enoyl-sn-glycerol 3-phosphate -> PPi + H+ + CDP-1,2-dioctadec-11-enoylglycerol in the cytosol. CDP-diacylglycerol synthetase (n-C18:1) (EC 2.7.7.41), encoded by LKAJBD_05940.
- ATP + 1,2-Diacyl-sn-glycerol dihexadecanoyl -> ADP + 1,2-dihexadecanoyl-sn-glycerol 3-phosphate in the cytosol. diacylglycerol kinase (n-C16:0) (EC 2.7.1.107), encoded by LKAJBD_11100.
- CTP + 1,2-dihexadecanoyl-sn-glycerol 3-phosphate -> PPi + H+ + CDP-1,2-dihexadecanoylglycerol in the cytosol. CDP-diacylglycerol synthetase (n-C16:0) (EC 2.7.7.41), encoded by LKAJBD_05940.
- NADH + H+ + 14-methyl-trans-pentadec-2-enoyl-ACP -> NAD + 14-methyl-pentadecanoyl-ACP in the cytosol. 14-methyl-trans-pentadec-2-enoyl-ACP:NAD+ oxidoreductase (A-specific) (EC 1.3.1.0), encoded by LKAJBD_06245.
- NADPH + H+ + 4-methyl-3-oxo-pentanoyl-ACP <-> NADP + 4-methyl-3-hydroxy-pentanoyl-ACP in the cytosol. 4-methyl-3-oxo-pentanoyl-ACP:NADP+ oxidoreductase (EC 1.1.1.0), encoded by LKAJBD_00520 or LKAJBD_05230.
- NADH + H+ + 13-methyl-trans-tetra-dec-2-enoyl-ACP -> NAD + 13-methyl-tetra-decanoyl-ACP in the cytosol. 13-methyl-trans-tetra-dec-2-enoyl-ACP:NAD+ oxidoreductase (A-specific) (EC 1.3.1.0), encoded by LKAJBD_06245.
- NADPH + H+ + 10-methyl-3-oxo-undecanoyl-ACP <-> NADP + 10-methyl-3-hydroxy-undecanoyl-ACP in the cytosol. 10-methyl-3-oxo-undecanoyl-ACP:NADP+ oxidoreductase (EC 1.1.1.0), encoded by LKAJBD_00520 or LKAJBD_05230.
- NADPH + H+ + 5-methyl-3-oxo-hexanoyl-ACP <-> NADP + 5-methyl-3-hydroxy-hexanoyl-ACP in the cytosol. 5-methyl-3-oxo-hexanoyl-ACP:NADP+ oxidoreductase (EC 1.1.1.0), encoded by LKAJBD_00520 or LKAJBD_05230.
- 5-methyl-3-hydroxy-hexanoyl-ACP <-> H2O + 5-methyl-trans-hex-2-enoyl-ACP in the cytosol. 5-methyl-3-hydroxy-hexanoyl-ACP hydro-lyase (EC 4.2.1.0), encoded by LKAJBD_06385.
- NADH + H+ + 5-methyl-trans-hex-2-enoyl-ACP -> NAD + 5-methyl-hexanoyl-ACP in the cytosol. 5-methyl-trans-hex-2-enoyl-ACP:NAD+ oxidoreductase (A-specific) (EC 1.3.1.0), encoded by LKAJBD_06245.
- ATP + NH3 + Undecaprenyl-diphospho-N-acetylmuramoyl-(N-acetylglucosamine)-L-alanyl-D-glutamyl-L-lysyl-D-alanyl-D-alanine -> ADP + Phosphate + H+ + Undecaprenyl-diphospho-N-acetylmuramoyl-(N-acetylglucosamine)-L-alanyl-D-glutaminyl-L-lysyl-D-alanyl-D-alanine in the cytosol. Undecaprenyl-diphospho-N-acetylmuramoyl-(N-acetylglucosamine)- (EC 6.3.1.2), encoded by LKAJBD_15690.
- Inositol 1-phosphate <-> D-glucose-6-phosphate in the cytosol. myo-Inositol-1-phosphate synthase, encoded by LKAJBD_14725.
- NADH + H+ + 10-methyl-trans-undec-2-enoyl-ACP -> NAD + 10-methyl-undecanoyl-ACP in the cytosol. 10-methyl-trans-undec-2-enoyl-ACP:NAD+ oxidoreductase (A-specific) (EC 1.3.1.0), encoded by LKAJBD_06245.
- NADH + H+ + 6-methyl-trans-hept-2-enoyl-ACP -> NAD + 6-methyl-heptanoyl-ACP in the cytosol. 6-methyl-trans-hept-2-enoyl-ACP:NAD+ oxidoreductase (A-specific) (EC 1.3.1.0), encoded by LKAJBD_06245.
- H+ + dATP + GMP <-> GDP + dADP in the cytosol. guanylate kinase (GMP:dATP), encoded by LKAJBD_16925.
- (R)-3-hydroxy-cis-dodec-5-enoyl-[acyl-carrier protein] <-> H2O + trans-3-cis-5-dodecenoyl-[acyl-carrier protein] in the cytosol. 3-hydroxyacyl-[acyl-carrier-protein] dehydratase (n-C12:1) (EC 4.2.1.61), encoded by LKAJBD_06385.
- H2O + two linked disacharide pentapeptide and tetrapeptide murein units (uncrosslinked, middle of chain) <-> D-Alanine + two linked disacharide tetrapeptide murein units (uncrosslinked, middle of chain) in the cytosol. murein D,D-carboxypeptidase (murein5p4p) (periplasm) (EC 3.4.16.4), encoded by LKAJBD_02945.